# Glyoxylate and dicarboxylate metabolism - Brucella suis ZW043
KEGG pathway bsw00630
Organism: Brucella suis ZW043 (Prokaryotes > Bacteria > Alphaproteobacteria > Brucella)
Derived from the reference map by orthology, which does not show that the pathway is active here.
Class: Metabolism > Carbohydrate metabolism

Glyoxylate cycle (module M00012, partly present):
(1) Acetyl-CoA + Oxaloacetate <=> Citrate. Citrate + CoA <=> Acetyl-CoA + H2O + Oxaloacetate (R00351, EC 2.3.3.1). Catalysed by citrate synthase: gltA (IY71_05700).
(2) Citrate <=> cis-Aconitate. Citrate <=> cis-Aconitate + H2O (R01325, EC 4.2.1.3). Catalysed by aconitate hydratase: IY71_00330.
(3) cis-Aconitate <=> Isocitrate. Isocitrate <=> cis-Aconitate + H2O (R01900, EC 4.2.1.3). Catalysed by aconitate hydratase: IY71_00330.
(4) Isocitrate => Glyoxylate. Reaction R00479. No gene is listed for this step.
(5) Acetyl-CoA + Glyoxylate <=> (S)-Malate. (S)-Malate + CoA <=> Acetyl-CoA + H2O + Glyoxylate (R00472, EC 2.3.3.9). Catalysed by malate synthase: IY71_08135.
(6) (S)-Malate <=> Oxaloacetate. (S)-Malate + NAD+ <=> Oxaloacetate + NADH + H+ (R00342, EC 1.1.1.37). Catalysed by malate dehydrogenase: IY71_09455.

Propanoyl-CoA metabolism, propanoyl-CoA => succinyl-CoA (module M00741, partly present):
(1) Propanoyl-CoA => (S)-Methylmalonyl-CoA. ATP + Propanoyl-CoA + HCO3- <=> ADP + Orthophosphate + (S)-Methylmalonyl-CoA (R01859, EC 6.4.1.3). Catalysed by propionyl-CoA carboxylase alpha subunit: IY71_05895.
(2) (S)-Methylmalonyl-CoA => (R)-Methylmalonyl-CoA. (R)-Methylmalonyl-CoA <=> (S)-Methylmalonyl-CoA (R02765, EC 5.1.99.1). Catalysed by methylmalonyl-CoA/ethylmalonyl-CoA epimerase: IY71_04100.
(3) (R)-Methylmalonyl-CoA <=> Succinyl-CoA (R00833, EC 5.4.99.2). Catalysed by methylmalonyl-CoA mutase: IY71_05900.

Further reactions:
  Acetyl-CoA => Acetoacetyl-CoA. 2 Acetyl-CoA <=> CoA + Acetoacetyl-CoA (R00238, EC 2.3.1.9). Catalysed by acetyl-CoA C-acetyltransferase: IY71_14980, IY71_08690, IY71_13325.
  (2S)-Ethylmalonyl-CoA <=> (2R)-Ethylmalonyl-CoA (R09979, EC 5.1.99.1). Catalysed by methylmalonyl-CoA/ethylmalonyl-CoA epimerase: IY71_04100.
  2-Phosphoglycolate => Glycolate. 2-Phosphoglycolate + H2O <=> Glycolate + Orthophosphate (R01334, EC 3.1.3.18). Catalysed by phosphoglycolate phosphatase: IY71_04980, IY71_05010, IY71_01550.
  Glycolate + Oxygen <=> Glyoxylate + Hydrogen peroxide (R00475, EC 1.1.3.15). Catalysed by glycolate dehydrogenase FAD-linked subunit: IY71_11970, IY71_09990; glycolate dehydrogenase FAD-binding subunit: IY71_11975, IY71_09995; glycolate dehydrogenase iron-sulfur subunit: IY71_11980, IY71_10000.
  Hydrogen peroxide => Oxygen. 2 Hydrogen peroxide <=> Oxygen + 2 H2O (R00009, EC 1.11.1.6). Catalysed by catalase: IY71_12835.
  Glycine => L-Serine. 5,10-Methylenetetrahydrofolate + Glycine + H2O <=> Tetrahydrofolate + L-Serine (R00945, EC 2.1.2.1). Catalysed by glycine hydroxymethyltransferase: glyA (IY71_03830).
  Hydroxypyruvate => D-Glycerate. D-Glycerate + NAD+ <=> Hydroxypyruvate + NADH + H+ (R01388, EC 1.1.1.26, 1.1.1.81). Catalysed by glyoxylate reductase: IY71_10970; glyoxylate/hydroxypyruvate reductase: IY71_11040.
  Hydroxypyruvate => D-Glycerate. D-Glycerate + NADP+ <=> Hydroxypyruvate + NADPH + H+ (R01392, EC 1.1.1.79, 1.1.1.81). Catalysed by glyoxylate/hydroxypyruvate reductase: IY71_11040.
  Glycine => Ammonia. Glycine + Tetrahydrofolate + NAD+ <=> 5,10-Methylenetetrahydrofolate + Ammonia + CO2 + NADH + H+ (R01221, EC 1.4.1.27). Catalysed by glycine cleavage system P protein (glycine dehydrogenase): IY71_14645; dihydrolipoyl dehydrogenase: IY71_09415, IY71_05600, IY71_13685; glycine cleavage system T protein (aminomethyltransferase): IY71_14655; glycine cleavage system H protein: IY71_14650.
  Glycolate <=> Glyoxylate. Glycolate + NADP+ <=> Glyoxylate + NADPH + H+ (R00465, EC 1.1.1.79). Catalysed by glyoxylate/hydroxypyruvate reductase: IY71_11040.
  Glycolate => Glyoxylate. Glycolate + Acceptor <=> Glyoxylate + Reduced acceptor (R00476, EC 1.1.99.14). Catalysed by glycolate dehydrogenase FAD-linked subunit: IY71_11970, IY71_09990; glycolate dehydrogenase FAD-binding subunit: IY71_11975, IY71_09995; glycolate dehydrogenase iron-sulfur subunit: IY71_11980, IY71_10000.
  Glycolate <=> Glyoxylate. Glycolate + NAD+ <=> Glyoxylate + NADH + H+ (R00717, EC 1.1.1.26). Catalysed by glyoxylate reductase: IY71_10970.
  L-Glutamate => L-Glutamine. ATP + L-Glutamate + Ammonia <=> ADP + Orthophosphate + L-Glutamine (R00253, EC 6.3.1.2). Catalysed by glutamine synthetase: glnA (IY71_04990), IY71_14680, IY71_14840.
  D-Glycerate => 2-Phospho-D-glycerate. D-Glycerate + ATP <=> 2-Phospho-D-glycerate + ADP (R08572, EC 2.7.1.165). Catalysed by glycerate 2-kinase: IY71_01865.
  Acetate => Acetyl-CoA. ATP + Acetate + CoA <=> AMP + Diphosphate + Acetyl-CoA (R00235, EC 6.2.1.1). Catalysed by acetyl-CoA synthetase: IY71_13335, IY71_08875.
  4-Hydroxy-2-oxoglutarate <=> Pyruvate + Glyoxylate (R00470, EC 4.1.3.42). Catalysed by 2-dehydro-3-deoxyphosphogluconate aldolase / (4S)-4-hydroxy-2-oxoglutarate aldolase: IY71_11525.
  N-Formylderivatives => Formate. N-Formyl-L-glutamate + H2O <=> Formate + L-Glutamate (R00525, EC 3.5.1.68). Catalysed by N-formylglutamate deformylase: IY71_15645.
  N-Formylderivatives => Formate. 10-Formyltetrahydrofolate + H2O <=> Formate + Tetrahydrofolate (R00944, EC 3.5.1.10). Catalysed by formyltetrahydrofolate deformylase: purU (IY71_15530).

Modules complete in this genome:
  Glycine cleavage system (M00621)
